Tryptophan metabolism in an organism or community that the file does not name
Subsystem of Skeletal Muscle ['T1(81414)'] (ACabbia/tissueModels-distance), a genome-scale metabolic model of an organism or community that the file does not name. It holds 9 reactions and 16 genes.
The model file names no subsystems; reactions are grouped by the subsystem or pathway that their identifiers have in BiGG, VMH, KEGG or MetaCyc, so a group may be only a fragment of its pathway.

1. 5-Hydroxyindoleacetaldehyde:oxygen oxidoreductase, EC 1.2.3.1
   (5-hydroxyindol-3-yl)acetaldehyde + H2O + dioxygen -> (5-hydroxyindol-3-yl)acetic acid + hydrogen peroxide + H+  (cytoplasm)
   Genes: HGNC:553

2. glutaryl-CoA dehydrogenase (mitochondria), EC 1.3.8.6, 1.3.99.7
   FAD + glutaryl-CoA(5-) + H+ -> crotonoyl-CoA(4-) + CO2 + FADH2(2-)  (mitochondrion)
   Genes: HGNC:4189

3. 3-hydroxyacyl-CoA dehydratase (3-hydroxybutanoyl-CoA) (mitochondria), EC 4.2.1.150, 4.2.1.17, 4.2.1.55
   (S)-3-hydroxybutanoyl-CoA(4-) <-> crotonoyl-CoA(4-) + H2O  (mitochondrion)
   Genes: HGNC:3151 or (HGNC:4801 and HGNC:4803) or HGNC:890

4. 3-hydroxyacyl-CoA dehydrogenase (acetoacetyl-CoA) (mitochondria), EC 1.1.1.35
   acetoacetyl-CoA(4-) + H+ + NADH(2-) <-> (S)-3-hydroxybutanoyl-CoA(4-) + NAD(1-)  (mitochondrion)
   Genes: HGNC:4799 or HGNC:4800 or (HGNC:4801 and HGNC:4803)

5. 3-hydroxyacyl-CoA dehydrogenase (acetoacetyl-CoA) (peroxisome), EC 1.1.1.35
   acetoacetyl-CoA(4-) + H+ + NADH(2-) <-> (S)-3-hydroxybutanoyl-CoA(4-) + NAD(1-)  (peroxisome)
   Genes: HGNC:3247 or HGNC:5213

6. 3-hydroxyacyl-CoA dehydratase (3-hydroxybutanoyl-CoA) (perioxisome), EC 4.2.1.150, 4.2.1.17, 4.2.1.55
   (S)-3-hydroxybutanoyl-CoA(4-) <-> crotonoyl-CoA(4-) + H2O  (peroxisome)
   Genes: HGNC:3149 or HGNC:3247

7. L-Tryptophan,tetrahydrobiopterin:oxygen oxidoreductase (5-hydroxylating)
   dioxygen + 5,6,7,8-tetrahydrobiopterin + L-tryptophan -> 5-hydroxy-L-tryptophan + 4a-hydroxytetrahydrobiopterin  (cytoplasm)
   Genes: HGNC:12008 or HGNC:20692

8. Glutaryl-CoA:(acceptor) 2,3-oxidoreductase (decarboxylating) Fatty acid metabolism EC:1.3.99.7
   glutaryl-CoA(5-) + H+ + coenzyme Q10 -> crotonoyl-CoA(4-) + CO2 + ubiquinol-10  (mitochondrion)
   Genes: HGNC:4189

9. RE2443
   3-hydroxykynurenine-O-beta-D-glucoside + glutathionate(1-) <-> glutathionyl-3-hydroxykynurenine glucoside + H2O  (mitochondrion)
   Genes: HGNC:16906 or HGNC:4643 or HGNC:7061

Genes: HGNC:553, HGNC:3151, HGNC:4801, HGNC:4803, HGNC:890, HGNC:3149, HGNC:3247, HGNC:4189, HGNC:4799, HGNC:4800, HGNC:5213, HGNC:12008, HGNC:20692, HGNC:16906, HGNC:4643, HGNC:7061